Streptococcus infantarius subsp. infantarius ATCC BAA-102 (cgj-tang/MAMBO_MCMC_run): Transport
Organism: Streptococcus infantarius subsp. infantarius
62 reactions and 71 genes.
The model file names no subsystems; reactions are grouped by the subsystem or pathway that their identifiers have in BiGG, VMH, KEGG or MetaCyc, so a group may be only a fragment of its pathway.

reaction | equation | compartment | EC | gene rule | PMID
ACTNdiff: R acetoin diffusion | (R)-Acetoin [extracellular] ⇌ (R)-Acetoin [cytosol] | several | - | - | -
ARBTpts: arbutin transport via PEP:Pyr PTS | Arbutin [extracellular] + Phosphoenolpyruvate [cytosol] → Arbutin 6-phosphate [cytosol] + pyruvate [cytosol] | several | - | 0000000.0.peg.1161 [g85] and 0000000.0.peg.1195 [g86] and 0000000.0.peg.1196 [g87] | -
ARBabc: L-arabinose transport via ABC system | L-arabinose [extracellular] + ATP [cytosol] + H2O [cytosol] → ADP [cytosol] + L-arabinose [cytosol] + H+ [cytosol] + phosphate [cytosol] | several | 3.6.3.17 | (0000000.0.peg.639 [g88] and 0000000.0.peg.640 [g89] and 0000000.0.peg.641 [g90]) or 0000000.0.peg.658 [g91] | -
ARSENBabc: arsenobetaine transport in via ABC system | Arsenobetaine [extracellular] + ATP [cytosol] + H2O [cytosol] → ADP [cytosol] + Arsenobetaine [cytosol] + H+ [cytosol] + phosphate [cytosol] | several | - | 0000000.0.peg.610 [g96] and 0000000.0.peg.611 [g97] | -
ASNt2r: L-asparagine reversible transport via proton symport | L-asparagine [extracellular] + H+ [extracellular] ⇌ L-asparagine [cytosol] + H+ [cytosol] | several | - | - | -
ASPt2r: L-aspartate reversible transport via proton symport | L-aspartate(1-) [extracellular] + H+ [extracellular] ⇌ L-aspartate(1-) [cytosol] + H+ [cytosol] | several | - | - | -
CD2abc1: cadmium transport out via ABC system | ATP [cytosol] + Cadmium [cytosol] + H2O [cytosol] → ADP [cytosol] + Cadmium [extracellular] + H+ [cytosol] + phosphate [cytosol] | several | 3.6.3.3, 3.6.3.46 | 0000000.0.peg.521 [g126] or 0000000.0.peg.813 [g127] | -
COBALTt5: cobalt transport in/out via permease (no H+) | Co2+ [cytosol] ⇌ Co2+ [extracellular] | several | - | 0000000.0.peg.912 [g136] | -
CTBTabc: Crotono-betaine ABC transport | ATP [cytosol] + crotonobetaine [extracellular] + H2O [cytosol] → ADP [cytosol] + crotonobetaine [cytosol] + H+ [cytosol] + phosphate [cytosol] | several | - | 0000000.0.peg.610 [g96] and 0000000.0.peg.611 [g97] | -
CYSabc: L-cysteine transport via ABC system | ATP [cytosol] + L-cysteine [extracellular] + H2O [cytosol] → ADP [cytosol] + L-cysteine [cytosol] + H+ [cytosol] + phosphate [cytosol] | several | 3.6.3.21 | (0000000.0.peg.1747 [g142] and 0000000.0.peg.1749 [g143]) or 0000000.0.peg.190 [g144] | -
DACTt3: diacetyl transport out via proton antiport | Diacetyl [cytosol] + H+ [extracellular] → Diacetyl [extracellular] + H+ [cytosol] | several | - | - | -
FE2abc: iron (II) transport via ABC system | ATP [cytosol] + Fe2+ [extracellular] + H2O [cytosol] → ADP [cytosol] + Fe2+ [cytosol] + H+ [cytosol] + phosphate [cytosol] | several | - | 0000000.0.peg.540 [g205] | -
FE3abc: iron (III) transport via ABC system | ATP [cytosol] + Fe3+ [extracellular] + H2O [cytosol] → ADP [cytosol] + Fe3+ [cytosol] + H+ [cytosol] + phosphate [cytosol] | several | 3.6.3.30 | - | -
FRUpts: D-fructose transport via PEP:Pyr PTS | D-Fructose [extracellular] + Phosphoenolpyruvate [cytosol] → D-Fructose 1-phosphate [cytosol] + pyruvate [cytosol] | several | - | 0000000.0.peg.1195 [g86] and 0000000.0.peg.1196 [g87] and 0000000.0.peg.267 [g214] | -
GALabc: D-galactose transport via ABC system | ATP [cytosol] + D-Galactose [extracellular] + H2O [cytosol] → ADP [cytosol] + D-Galactose [cytosol] + H+ [cytosol] + phosphate [cytosol] | several | 3.6.3.17 | - | -
GBBTNabc: gbbtn[c] ABC transport | ATP [cytosol] + gamma-butyrobetaine [extracellular] + H2O [cytosol] → ADP [cytosol] + gamma-butyrobetaine [cytosol] + H+ [cytosol] + phosphate [cytosol] | several | - | 0000000.0.peg.610 [g96] and 0000000.0.peg.611 [g97] | -
GLCabc: D-glucose transport via ABC system | ATP [cytosol] + D-glucose [extracellular] + H2O [cytosol] → ADP [cytosol] + D-glucose [cytosol] + H+ [cytosol] + phosphate [cytosol] | several | 3.6.3.17 | (0000000.0.peg.639 [g88] and 0000000.0.peg.640 [g89] and 0000000.0.peg.641 [g90]) or 0000000.0.peg.658 [g91] | -
GLCpts: D-glucose transport via PEP:Pyr PTS | D-glucose [extracellular] + Phosphoenolpyruvate [cytosol] → D-Glucose 6-phosphate [cytosol] + pyruvate [cytosol] | several | - | 0000000.0.peg.677 [g241] | -
GLNabc: L-glutamine transport via ABC system | ATP [cytosol] + L-glutamine [extracellular] + H2O [cytosol] → ADP [cytosol] + L-glutamine [cytosol] + H+ [cytosol] + phosphate [cytosol] | several | 3.6.3.21 | 0000000.0.peg.298 [g244] | -
GLUabc: L-glutamate transport via ABC system | ATP [cytosol] + L-glutamate(1-) [extracellular] + H2O [cytosol] → ADP [cytosol] + L-glutamate(1-) [cytosol] + H+ [cytosol] + phosphate [cytosol] | several | 3.6.3.21 | 0000000.0.peg.1307 [g255] | -
GLYBabc: Glycine betaine transport via ABC system | ATP [cytosol] + glycine betaine [extracellular] + H2O [cytosol] → ADP [cytosol] + glycine betaine [cytosol] + H+ [cytosol] + phosphate [cytosol] | several | - | 0000000.0.peg.610 [g96] and 0000000.0.peg.611 [g97] | -
GLYCYSabc: Gly-Cys ABC transporter | ATP [cytosol] + Gly-Cys [extracellular] + H2O [cytosol] → ADP [cytosol] + Gly-Cys [cytosol] + H+ [cytosol] + phosphate [cytosol] | several | - | (0000000.0.peg.1441 [g65] and 0000000.0.peg.1442 [g66]) or (0000000.0.peg.4 [g67] and 0000000.0.peg.6 [g68] and 0000000.0.peg.7 [g69] and 0000000.0.peg.8 [g70] and 0000000.0.peg.9 [g71]) | -
GLYTYRabc: Glycyl-L-tyrosine transport via ABC system | ATP [cytosol] + Glycyl-L-tyrosine [extracellular] + H2O [cytosol] → ADP [cytosol] + Glycyl-L-tyrosine [cytosol] + H+ [cytosol] + phosphate [cytosol] | several | - | (0000000.0.peg.1441 [g65] and 0000000.0.peg.1442 [g66]) or (0000000.0.peg.4 [g67] and 0000000.0.peg.6 [g68] and 0000000.0.peg.7 [g69] and 0000000.0.peg.8 [g70] and 0000000.0.peg.9 [g71]) | -
HISt2r: L-histidine reversible transport via proton symport | H+ [extracellular] + L-histidine [extracellular] ⇌ H+ [cytosol] + L-histidine [cytosol] | several | - | - | -
ILEabc: L-isoleucine transport via ABC system | ATP [cytosol] + H2O [cytosol] + L-isoleucine [extracellular] → ADP [cytosol] + H+ [cytosol] + L-isoleucine [cytosol] + phosphate [cytosol] | several | - | 0000000.0.peg.1668 [g292] and 0000000.0.peg.1669 [g293] and 0000000.0.peg.1670 [g294] and 0000000.0.peg.1671 [g295] and 0000000.0.peg.1672 [g296] | -
ILEt2r: L-isoleucine reversible transport via proton symport | H+ [extracellular] + L-isoleucine [extracellular] ⇌ H+ [cytosol] + L-isoleucine [cytosol] | several | - | 0000000.0.peg.1742 [g297] | -
IND3ACt2r: Indole-3-acetate transport in via proton symport reversible | H+ [extracellular] + indole-3-acetate [extracellular] ⇌ H+ [cytosol] + indole-3-acetate [cytosol] | several | - | - | -
LACpts: Lactose transport via PEP:Pyr PTS | Lactose [extracellular] + Phosphoenolpyruvate [cytosol] → Lactose 6-phosphate [cytosol] + pyruvate [cytosol] | several | 2.8.3.1 | 0000000.0.peg.646 [g311] and 0000000.0.peg.647 [g312] and 0000000.0.peg.649 [g313] and 0000000.0.peg.650 [g314] | -
LEUabc: L-leucine transport via ABC system | ATP [cytosol] + H2O [cytosol] + L-leucine [extracellular] → ADP [cytosol] + H+ [cytosol] + L-leucine [cytosol] + phosphate [cytosol] | several | - | 0000000.0.peg.1668 [g292] and 0000000.0.peg.1669 [g293] and 0000000.0.peg.1670 [g294] and 0000000.0.peg.1671 [g295] and 0000000.0.peg.1672 [g296] | -
LEUt2r: L-leucine reversible transport via proton symport | H+ [extracellular] + L-leucine [extracellular] ⇌ H+ [cytosol] + L-leucine [cytosol] | several | - | 0000000.0.peg.1742 [g297] | -
MALTHXabc: maltohexaose transport via ABC system | ATP [cytosol] + H2O [cytosol] + Maltohexaose [extracellular] → ADP [cytosol] + H+ [cytosol] + Maltohexaose [cytosol] + phosphate [cytosol] | several | - | 0000000.0.peg.1427 [g323] and 0000000.0.peg.1428 [g324] and 0000000.0.peg.1429 [g325] | -
MALTTRabc: Maltotriose transport via ABC system | ATP [cytosol] + H2O [cytosol] + maltotriose [extracellular] → ADP [cytosol] + H+ [cytosol] + maltotriose [cytosol] + phosphate [cytosol] | several | 3.6.3 | 0000000.0.peg.1427 [g323] and 0000000.0.peg.1428 [g324] and 0000000.0.peg.1429 [g325] | -
MALTabc: maltose transport via ABC system | ATP [cytosol] + H2O [cytosol] + Maltose [extracellular] → ADP [cytosol] + H+ [cytosol] + Maltose [cytosol] + phosphate [cytosol] | several | 3.6.3.19 | (0000000.0.peg.1427 [g323] and 0000000.0.peg.1428 [g324] and 0000000.0.peg.1429 [g325]) or (0000000.0.peg.639 [g88] and 0000000.0.peg.640 [g89] and 0000000.0.peg.641 [g90]) or 0000000.0.peg.658 [g91] | -
MALTpts: maltose transport via PEP:Pyr PTS | Maltose [extracellular] + Phosphoenolpyruvate [cytosol] → Maltose 6-phosphate [cytosol] + pyruvate [cytosol] | several | - | 0000000.0.peg.1195 [g86] and 0000000.0.peg.1196 [g87] and 0000000.0.peg.677 [g241] | -
MANTRabc: mannotriose transport via ABC transporter | ATP [cytosol] + H2O [cytosol] + mannotriose (beta-1,4) [extracellular] → ADP [cytosol] + H+ [cytosol] + mannotriose (beta-1,4) [cytosol] + phosphate [cytosol] | several | - | - | -
MANpts: D-mannose transport via PEP:Pyr PTS | D-Mannose [extracellular] + Phosphoenolpyruvate [cytosol] → D-Mannose 6-phosphate [cytosol] + pyruvate [cytosol] | several | - | 0000000.0.peg.1195 [g86] and 0000000.0.peg.1196 [g87] and 0000000.0.peg.138 [g327] and 0000000.0.peg.139 [g328] and 0000000.0.peg.140 [g329] | -
MELIBabc: melibiose transport via ABC system (import) | ATP [cytosol] + H2O [cytosol] + Melibiose [extracellular] → ADP [cytosol] + H+ [cytosol] + Melibiose [cytosol] + phosphate [cytosol] | several | - | - | -
METDabc: D-methionine transport via ABC system | ATP [cytosol] + H2O [cytosol] + D-Methionine [extracellular] → ADP [cytosol] + H+ [cytosol] + D-Methionine [cytosol] + phosphate [cytosol] | several | - | 0000000.0.peg.1743 [g333] and 0000000.0.peg.1744 [g334] and 0000000.0.peg.1746 [g335] | -
METSOX1abc: L-methionine S-oxide transport via ABC system | ATP [cytosol] + H2O [cytosol] + L-Methionine Sulfoxide [extracellular] → ADP [cytosol] + H+ [cytosol] + L-Methionine Sulfoxide [cytosol] + phosphate [cytosol] | several | - | 0000000.0.peg.1743 [g333] and 0000000.0.peg.1744 [g334] and 0000000.0.peg.1746 [g335] | -
METSOX2abc: L-methionine R-oxide transport via ABC system | ATP [cytosol] + H2O [cytosol] + L-methionine-R-sulfoxide [extracellular] → ADP [cytosol] + H+ [cytosol] + L-methionine-R-sulfoxide [cytosol] + phosphate [cytosol] | several | - | 0000000.0.peg.1743 [g333] and 0000000.0.peg.1744 [g334] and 0000000.0.peg.1746 [g335] | -
METabc: L-methionine transport via ABC system | ATP [cytosol] + H2O [cytosol] + L-methionine [extracellular] → ADP [cytosol] + H+ [cytosol] + L-methionine [cytosol] + phosphate [cytosol] | several | - | 0000000.0.peg.1743 [g333] and 0000000.0.peg.1744 [g334] and 0000000.0.peg.1746 [g335] | -
MNt2: manganese transport in via proton symport | H+ [extracellular] + Mn2+ [extracellular] → H+ [cytosol] + Mn2+ [cytosol] | several | - | 0000000.0.peg.573 [g340] | -
PHEt2r: L-phenylalanine reversible transport via proton symport | H+ [extracellular] + L-phenylalanine [extracellular] ⇌ H+ [cytosol] + L-phenylalanine [cytosol] | several | - | - | -
PIabc: phosphate transport via ABC system | ATP [cytosol] + H2O [cytosol] + phosphate [extracellular] → ADP [cytosol] + H+ [cytosol] + 2 phosphate [cytosol] | several | 3.6.3.27 | (0000000.0.peg.1104 [g388] and 0000000.0.peg.1105 [g389] and 0000000.0.peg.1106 [g390] and 0000000.0.peg.1107 [g391] and 0000000.0.peg.1108 [g392]) or (0000000.0.peg.866 [g393] and 0000000.0.peg.867 [g394] and 0000000.0.peg.868 [g395] and 0000000.0.peg.869 [g396]) | -
PIt7: phosphate transport in/out via three Na+ symporter | 3 Sodium [extracellular] + phosphate [extracellular] ⇌ 3 Sodium [cytosol] + phosphate [cytosol] | several | - | 0000000.0.peg.173 [g397] and 0000000.0.peg.174 [g398] and 0000000.0.peg.175 [g399] | -
PTRCabc: Putrescine-ABC transport | ATP [cytosol] + H2O [cytosol] + Putrescine [extracellular] → ADP [cytosol] + H+ [cytosol] + phosphate [cytosol] + Putrescine [cytosol] | several | 3.6.3.31 | 0000000.0.peg.108 [g427] and 0000000.0.peg.109 [g428] and 0000000.0.peg.110 [g429] and 0000000.0.peg.111 [g430] | -
SALCpts: salicin transport via PEP:Pyr PTS | Phosphoenolpyruvate [cytosol] + Salicin [extracellular] → pyruvate [cytosol] + Salicin 6-phosphate [cytosol] | several | - | 0000000.0.peg.1161 [g85] and 0000000.0.peg.1195 [g86] and 0000000.0.peg.1196 [g87] | -
SERt2r: L-serine reversible transport via proton symport | H+ [extracellular] + L-serine [extracellular] ⇌ H+ [cytosol] + L-serine [cytosol] | several | - | - | -
SO4t2: sulfate transport in via proton symport | H+ [extracellular] + sulfate [extracellular] ⇌ H+ [cytosol] + sulfate [cytosol] | several | - | - | -
SPMDabc: spermidine transport via ABC system | ATP [cytosol] + H2O [cytosol] + Spermidine [extracellular] → ADP [cytosol] + H+ [cytosol] + phosphate [cytosol] + Spermidine [cytosol] | several | 3.6.3.31 | 0000000.0.peg.108 [g427] and 0000000.0.peg.109 [g428] and 0000000.0.peg.110 [g429] and 0000000.0.peg.111 [g430] | -
SUCpts: sucrose transport via PEP:Pyr PTS | Phosphoenolpyruvate [cytosol] + Sucrose [extracellular] → pyruvate [cytosol] + Sucrose 6-phosphate [cytosol] | several | 2.7.1.69 | 0000000.0.peg.1195 [g86] and 0000000.0.peg.1196 [g87] and 0000000.0.peg.923 [g458] | -
THRt2r: L-threonine reversible transport via proton symport | H+ [extracellular] + L-threonine [extracellular] ⇌ H+ [cytosol] + L-threonine [cytosol] | several | - | - | -
TYRt2r: L-tyrosine reversible transport via proton symport | H+ [extracellular] + L-tyrosine [extracellular] ⇌ H+ [cytosol] + L-tyrosine [cytosol] | several | - | - | -
URAt2: uracil transport in via proton symport | H+ [extracellular] + uracil [extracellular] → H+ [cytosol] + uracil [cytosol] | several | - | 0000000.0.peg.247 [g492] | -
VALabc: L-valine transport via ABC system | ATP [cytosol] + H2O [cytosol] + L-valine [extracellular] → ADP [cytosol] + H+ [cytosol] + phosphate [cytosol] + L-valine [cytosol] | several | - | 0000000.0.peg.1668 [g292] and 0000000.0.peg.1669 [g293] and 0000000.0.peg.1670 [g294] and 0000000.0.peg.1671 [g295] and 0000000.0.peg.1672 [g296] | -
VALt2r: L-valine reversible transport via proton symport | H+ [extracellular] + L-valine [extracellular] ⇌ H+ [cytosol] + L-valine [cytosol] | several | - | 0000000.0.peg.1742 [g297] | -
XANt2: xanthine transport in via proton symport | H+ [extracellular] + Xanthine [extracellular] → H+ [cytosol] + Xanthine [cytosol] | several | - | 0000000.0.peg.979 [g502] | -
ZNabc: zinc transport via ABC system | ATP [cytosol] + H2O [cytosol] + Zinc [extracellular] → ADP [cytosol] + H+ [cytosol] + phosphate [cytosol] + Zinc [cytosol] | several | 3.6.3.5 | 0000000.0.peg.737 [g510] and 0000000.0.peg.738 [g511] and 0000000.0.peg.756 [g512] | -
Cuabc: Copper transport via ABC system | ATP [cytosol] + Cu2+ [extracellular] + H2O [cytosol] → ADP [cytosol] + Cu2+ [cytosol] + H+ [cytosol] + phosphate [cytosol] | several | 3.6.3.4 | (0000000.0.peg.165 [g147] and 0000000.0.peg.166 [g148]) or 0000000.0.peg.521 [g126] or 0000000.0.peg.813 [g127] | -
Cut1: Copper export via ATPase | ATP [cytosol] + Cu2+ [cytosol] + H2O [cytosol] → ADP [cytosol] + Cu2+ [extracellular] + H+ [cytosol] + phosphate [cytosol] | several | 3.6.3, 3.6.3.4 | (0000000.0.peg.165 [g147] and 0000000.0.peg.166 [g148]) or 0000000.0.peg.521 [g126] or 0000000.0.peg.813 [g127] | -
MG2abc: magnesium transport via ABC system | ATP [cytosol] + H2O [cytosol] + magnesium [extracellular] → ADP [cytosol] + H+ [cytosol] + magnesium [cytosol] + phosphate [cytosol] | several | 3.6.3.2 | - | -
MGt5: magnesium transport in/out via permease (no H+) | magnesium [cytosol] ⇌ magnesium [extracellular] | several | - | 0000000.0.peg.912 [g136] | -

Genes: 0000000.0.peg.1161, 0000000.0.peg.1195, 0000000.0.peg.1196, 0000000.0.peg.639, 0000000.0.peg.640, 0000000.0.peg.641, 0000000.0.peg.658, 0000000.0.peg.610, 0000000.0.peg.611, 0000000.0.peg.521, 0000000.0.peg.813, 0000000.0.peg.912, 0000000.0.peg.1747, 0000000.0.peg.1749, 0000000.0.peg.190, 0000000.0.peg.165, 0000000.0.peg.166, 0000000.0.peg.540, 0000000.0.peg.267, 0000000.0.peg.677, 0000000.0.peg.298, 0000000.0.peg.1307, 0000000.0.peg.1441, 0000000.0.peg.1442, 0000000.0.peg.4, 0000000.0.peg.6, 0000000.0.peg.7, 0000000.0.peg.8, 0000000.0.peg.9, 0000000.0.peg.1668, 0000000.0.peg.1669, 0000000.0.peg.1670, 0000000.0.peg.1671, 0000000.0.peg.1672, 0000000.0.peg.1742, 0000000.0.peg.646, 0000000.0.peg.647, 0000000.0.peg.649, 0000000.0.peg.650, 0000000.0.peg.1427, 0000000.0.peg.1428, 0000000.0.peg.1429, 0000000.0.peg.138, 0000000.0.peg.139, 0000000.0.peg.140, 0000000.0.peg.1743, 0000000.0.peg.1744, 0000000.0.peg.1746, 0000000.0.peg.573, 0000000.0.peg.1104, 0000000.0.peg.1105, 0000000.0.peg.1106, 0000000.0.peg.1107, 0000000.0.peg.1108, 0000000.0.peg.866, 0000000.0.peg.867, 0000000.0.peg.868, 0000000.0.peg.869, 0000000.0.peg.173, 0000000.0.peg.174, 0000000.0.peg.175, 0000000.0.peg.108, 0000000.0.peg.109, 0000000.0.peg.110, 0000000.0.peg.111, 0000000.0.peg.923, 0000000.0.peg.247, 0000000.0.peg.979, 0000000.0.peg.737, 0000000.0.peg.738, 0000000.0.peg.756